Lipopolysaccharide biosynthesis in Escherichia coli KTE54
Subsystem of AGORA2 Escherichia coli KTE54, a genome-scale metabolic model of Escherichia coli KTE54, version 2.01. It holds 30 reactions and 32 genes.

reaction | equation | compartment | EC | gene rule | PMID
KDOPSr: 3-deoxy-D-manno-octulosonic-acid 8-phosphate synthease, reversible | D-Arabinose 5-phosphate + H2O + Phosphoenolpyruvate <-> 3-Deoxy-D-manno-octulosonate 8-phosphate + phosphate | cytosol | 2.5.1.55 | A1SG_RS09700 | -
KDOPP: 3-deoxy-manno-octulosonate-8-phosphatase | H2O + 3-Deoxy-D-manno-octulosonate 8-phosphate -> 3-Deoxy-D-manno-2-octulosonate + phosphate | cytosol | 3.1.3.45 | WP_000030006.1 or A1SG_RS00335 | -
KDOCT2: 3-deoxy-manno-octulosonate cytidylyltransferase | CTP + 3-Deoxy-D-manno-2-octulosonate -> CMP-3-deoxy-D-manno-octulosonate + Diphosphate | cytosol | 2.7.7.38 | (WP_000011612.1 or A1SG_RS10985 or WP_001588231.1 or A1SG_RS01540) or (A1SG_RS09045 or A1SG_RS14820 or WP_000922446.1) | -
CDOSKT: 3-deoxy-D-manno-octulosonic acid transferase | CMP-3-deoxy-D-manno-octulosonate + KDO-lipid IV(A) <-> CMP + H+ + KDO(2)-lipid IV(A) | cytosol | 2.4.99.13 | - | -
EDTXS1: Endotoxin Synthesis (lauroyl transferase) | Dodecanoyl-ACP (n-C12:0ACP) + KDO(2)-lipid IV(A) -> acyl carrier protein + KDO(2)-lipid IV(A) with laurate | cytosol | 2.3.1.- | A1SG_RS06925 or A1SG_RS04405 or A1SG_RS10425 | -
EDTXS2: Endotoxin Synthesis (myristoyl transferase) | KDO(2)-lipid IV(A) with laurate + Myristoyl-ACP (n-C14:0ACP) -> acyl carrier protein + KDO(2)-lipid (A) | cytosol | 2.3.1.- | - | -
HEPT1: heptosyltransferase I (LPS core synthesis) | ADP-L-glycero-D-manno-heptose + KDO(2)-lipid (A) -> ADP + H+ + heptosyl-kdo2-lipidA | cytosol | 2.4.1.- | A1SG_RS19455 | -
HEPT2: heptosyltransferase II (LPS core synthesis) | ADP-L-glycero-D-manno-heptose + heptosyl-kdo2-lipidA -> ADP + H+ + heptosyl-heptosyl-kdo2-lipidA | cytosol | 2.4.1.- | A1SG_RS19460 | -
HEPK1: LPS heptose kinase I (LPS core synthesis) | ATP + heptosyl-heptosyl-kdo2-lipidA -> ADP + H+ + phospho-heptosyl-heptosyl-kdo2-lipidA | cytosol | 2.7.1.166 | A1SG_RS19425 | -
HEPT3: heptosyltransferase III (LPS core synthesis) | ADP-L-glycero-D-manno-heptose + phospho-heptosyl-heptosyl-kdo2-lipidA -> ADP + H+ + heptosyl-phospho-heptosyl-heptosyl-kdo2-lipidA | cytosol | 2.4.1.- | A1SG_RS19415 | -
HEPK2: LPS heptose kinase II (LPS core synthesis) | ATP + heptosyl-phospho-heptosyl-heptosyl-kdo2-lipidA -> ADP + H+ + phospho-heptosyl-phospho-heptosyl-heptosyl-kdo2-lipidA | cytosol | 2.7.1.167 | A1SG_RS19435 | -
MOAT3C: 3-deoxy-D-manno-octulosonic acid transferase III (LPS core biosynthesis) | CMP-3-deoxy-D-manno-octulosonate + phospho-heptosyl-phospho-heptosyl-heptosyl-kdo2-lipidA -> CMP + H+ + kdo-phospho-heptosyl-phospho-heptosyl-heptosyl-kdo2-lipidA | cytosol | 2.4.99.12 | - | -
RHAT1: rhamnosyltransferase I (LPS core biosynthesis) | dTDP-L-rhamnose + kdo-phospho-heptosyl-phospho-heptosyl-heptosyl-kdo2-lipidA -> dTDP + H+ + inner core oligosaccharide lipid A (E coli) | cytosol | 2.4.1.- | - | -
GLCTR1: glucosyltransferase I (LPS core synthesis) | inner core oligosaccharide lipid A (E coli) + UDPglucose -> glucosyl-inner core oligosaccharide lipid A + H+ + UDP | cytosol | 2.4.1.- | A1SG_RS19420 | -
GALT1: galactosyltransferase I (LPS core synthesis) | glucosyl-inner core oligosaccharide lipid A + UDPglucose -> galactosyl-glucosyl-inner core oligosaccharide lipid A + H+ + UDP | cytosol | 2.4.1.- | - | -
GLCTR2: glucosyltransferase II (LPS core synthesis) | galactosyl-glucosyl-inner core oligosaccharide lipid A + UDPglucose -> glucosyl-galactosyl-glucosyl-inner core oligosaccharide lipid A + H+ + UDP | cytosol | 2.4.1.- | A1SG_RS19430 | -
GLCTR3: glucosyltransferase III (LPS core synthesis) | glucosyl-galactosyl-glucosyl-inner core oligosaccharide lipid A + UDPglucose -> glucosyl-glucosyl-galactosyl-glucosyl-inner core oligosaccharide lipid A + H+ + UDP | cytosol | 2.4.1.- | - | -
HEPT4: heptosyltransferase IV (LPS core synthesis) | ADP-L-glycero-D-manno-heptose + glucosyl-glucosyl-galactosyl-glucosyl-inner core oligosaccharide lipid A -> ADP + core oligosaccharide lipid A + H+ | cytosol | 2.4.1.56 | A1SG_RS19445 | -
MOAT: 3-deoxy-D-manno-octulosonic acid transferase | CMP-3-deoxy-D-manno-octulosonate + 2,3,23-Tetrakis(beta-hydroxymyristoyl)-D-glucosaminyl-1,6-beta-D-glucosamine 1,4-bisphosphate -> CMP + H+ + KDO-lipid IV(A) | cytosol | 2.4.99.12 | - | -
S7PIr: sedoheptulose 7-phosphate isomerase (reversible) | Sedoheptulose 7-phosphate <-> D-Glycero-D-manno-heptose 7-phosphate | cytosol | 5.3.1.- | - | -
GMHEPK: D-glycero-D-manno-heptose 7-phosphate kinase | ATP + D-Glycero-D-manno-heptose 7-phosphate -> ADP + D-Glycero-D-manno-heptose 1,7-bisphosphate + H+ | cytosol | 2.7.1.167, 2.7.7.70 | - | -
GMHEPPA: D-glycero-D-manno-heptose 1,7-bisphosphate phosphatase | D-Glycero-D-manno-heptose 1,7-bisphosphate + H2O -> D-Glycero-D-manno-heptose 1-phosphate + phosphate | cytosol | 3.1.3.82, 3.1.3.83 | A1SG_RS14690 or WP_001309561.1 | -
GMHEPAT: D-glycero-D-manno-hepose 1-phosphate adenyltransferase | ATP + D-Glycero-D-manno-heptose 1-phosphate + H+ -> ADP-D-glycero-D-manno-heptose + Diphosphate | cytosol | 2.7.1.167, 2.7.7.70 | - | -
AGMHE: ADP-D-glycero-D-manno-heptose epimerase | ADP-D-glycero-D-manno-heptose -> ADP-L-glycero-D-manno-heptose | cytosol | 5.1.3.20 | A1SG_RS19465 | -
TDPDRRr: dTDP-4-dehydrorhamnose reductase, reversible | dTDP-4-dehydro-6-deoxy-L-mannose(2-) + H+ + NADPH <-> dTDP-L-rhamnose + NADP+ | cytosol | 1.1.1.133 | - | -
UHGADA: UDP-3-O-acetylglucosamine deacetylase | H2O + UDP-3-O-(3-hydroxytetradecanoyl)-N-acetylglucosamine -> Acetate + UDP-3-O-(3-hydroxytetradecanoyl)-D-glucosamine | cytosol | 3.5.1.108 | A1SG_RS15195 or WP_000595482.1 | -
U23GAAT: UDP-3-O-(3-hydroxymyristoyl)glucosamine acyltransferase | (R)-3-Hydroxytetradecanoyl-[acyl-carrier protein] + UDP-3-O-(3-hydroxytetradecanoyl)-D-glucosamine -> acyl carrier protein + H+ + UDP-2,3-bis(3-hydroxytetradecanoyl)glucosamine | cytosol | 2.3.1.191 | A1SG_RS14800 | -
LPADSS: Lipid A disaccaride synthase | 2,3-Bis(3-hydroxytetradecanoyl)-beta-D-glucosaminyl 1-phosphate + UDP-2,3-bis(3-hydroxytetradecanoyl)glucosamine -> H+ + Lipid A Disaccharide + UDP | cytosol | 2.4.1.182 | WP_000139685.1 or A1SG_RS14785 | -
TDSK: Tetraacyldisaccharide 4kinase | ATP + Lipid A Disaccharide -> ADP + H+ + 2,3,23-Tetrakis(beta-hydroxymyristoyl)-D-glucosaminyl-1,6-beta-D-glucosamine 1,4-bisphosphate | cytosol | 2.7.1.130 | WP_000570555.1 or A1SG_RS11000 | -
USHD: UDP-sugar hydrolase | H2O + UDP-2,3-bis(3-hydroxytetradecanoyl)glucosamine -> 2 H+ + 2,3-Bis(3-hydroxytetradecanoyl)-beta-D-glucosaminyl 1-phosphate + UMP | cytosol | 3.6.1.45 | A1SG_RS13000 | -